Path2Models BMID000000142392: Fatty acid elongation
Organism: Borrelia burgdorferi (strain N40)
2 reactions and 3 genes.
The model assigns no subsystems; reactions are grouped by the KEGG pathway of their KEGG reaction, so a group may be only a fragment of its pathway. Arrows are two-way because the pipeline did not curate directions.

1. butanoyl-CoA:acetyl-CoA C-butanoyltransferase (MNXR343_i), EC 2.3.1.155, 2.3.1.16, 2.3.1.9
   CoA + 3-oxohexanoyl-CoA <-> acetyl-CoA(4-) + butanoyl-CoA  (intracellular)
   Genes: BbuN40_0109

2. Palmitoyl-CoA hydrolase (MNXR1988_i), EC 3.1.2.2, 3.1.2.22
   H2O + palmitoyl-CoA <-> H(+) + palmitate + CoA  (intracellular)
   Genes: BbuN40_0137 or BbuN40_0593